Dimethylterephthalate degradation in an organism or community that the file does not name
Subsystem of Result_A_niger_iMA871 (ankueken/SCC), a genome-scale metabolic model of an organism or community that the file does not name. It holds 4 reactions.

1. Dimethylterephthalate esterase
   H2O + Dimethylterephthalate ⇌ Monomethylterephthalate + Methanol

2. Dimethylterephthalate esterase
   H2O + Monomethylterephthalate ⇌ Methanol + Terephthalate

3. 1,4-dicarboxybenzoate 1,2-dioxygenase
   NADPH + Oxygen + Terephthalate ⇌ (1R,6S)-dihydroxycyclohexa-2,4-diene-1,4-dicarboxylate + NADP(+)

4. cis-4,5-dihydroxycyclohexa-1(6),2-diene-1,4-dicarboxylate:NADP+oxidoreductase (decarboxylating)
   (1R,6S)-dihydroxycyclohexa-2,4-diene-1,4-dicarboxylate + NADP(+) ⇌ Protocatechuate + CO2 + NADPH